Transport, Inner Membrane in an organism or community that the file does not name
Subsystem of EcuniculiEcunIII-L (maureencarey/paradigm), a genome-scale metabolic model of an organism or community that the file does not name. It holds 7 reactions and 1 gene.
The model file names no subsystems; reactions are grouped by the subsystem or pathway that their identifiers have in BiGG, VMH, KEGG or MetaCyc, so a group may be only a fragment of its pathway.

reaction | equation | compartment | EC | gene rule | PMID
PS140abcpp: Phosphatidylserine transport via ABC system (n-C14:0, periplasm) | ATP [cytosol] + H2O [cytosol] + Phosphatidylserine (ditetradecanoyl, n-C14:0) [cytosol] → ADP [cytosol] + H+ [cytosol] + Phosphate [cytosol] + Phosphatidylserine (ditetradecanoyl, n-C14:0) [periplasm] | several | - | M970_030150-t41_1-p1 | -
PS180abcpp: Phosphatidylserine transport via ABC system (n-C18:0, periplasm) | ATP [cytosol] + H2O [cytosol] + Phosphatidylserine (dioctadecanoyl, n-C18:0) [cytosol] → ADP [cytosol] + H+ [cytosol] + Phosphate [cytosol] + Phosphatidylserine (dioctadecanoyl, n-C18:0) [periplasm] | several | - | M970_030150-t41_1-p1 | -
PS141abcpp: Phosphatidylserine transport via ABC system (n-C14:1, periplasm) | ATP [cytosol] + H2O [cytosol] + Phosphatidylserine (ditetradec-7-enoyl, n-C14:1) [cytosol] → ADP [cytosol] + H+ [cytosol] + Phosphate [cytosol] + Phosphatidylserine (ditetradec-7-enoyl, n-C14:1) [periplasm] | several | - | M970_030150-t41_1-p1 | -
PS161abcpp: Phosphatidylserine transport via ABC system (n-C16:1, periplasm) | ATP [cytosol] + H2O [cytosol] + Phosphatidylserine (dihexadec-9-enoyl, n-C16:1) [cytosol] → ADP [cytosol] + H+ [cytosol] + Phosphate [cytosol] + Phosphatidylserine (dihexadec-9-enoyl, n-C16:1) [periplasm] | several | - | M970_030150-t41_1-p1 | -
PS120abcpp: Phosphatidylserine transport via ABC system (n-C12:0, periplasm) | ATP [cytosol] + H2O [cytosol] + Phosphatidylserine (didodecanoyl, n-C12:0) [cytosol] → ADP [cytosol] + H+ [cytosol] + Phosphate [cytosol] + Phosphatidylserine (didodecanoyl, n-C12:0) [periplasm] | several | - | M970_030150-t41_1-p1 | -
PS160abcpp: Phosphatidylserine transport via ABC system (n-C16:0, periplasm) | ATP [cytosol] + H2O [cytosol] + Phosphatidylserine (dihexadecanoyl, n-C16:0) [cytosol] → ADP [cytosol] + H+ [cytosol] + Phosphate [cytosol] + Phosphatidylserine (dihexadecanoyl, n-C16:0) [periplasm] | several | - | M970_030150-t41_1-p1 | -
PS181abcpp: Phosphatidylserine transport via ABC system (n-C18:1, periplasm) | ATP [cytosol] + H2O [cytosol] + Phosphatidylserine (dioctadec-11-enoyl, n-C18:1) [cytosol] → ADP [cytosol] + H+ [cytosol] + Phosphate [cytosol] + Phosphatidylserine (dioctadec-11-enoyl, n-C18:1) [periplasm] | several | - | M970_030150-t41_1-p1 | -